# Xylene degradation - Staphylococcus aureus subsp. aureus JH1 (MRSA/VSSA)
KEGG pathway sah00622
Organism: Staphylococcus aureus subsp. aureus JH1 (MRSA/VSSA) (Prokaryotes > Bacteria > Bacilli > Staphylococcus)
The steps and any description are KEGG's general ones. This genome's genes are matched to them by orthology.
Class: Metabolism > Xenobiotics biodegradation and metabolism

## Reactions
- 4-Methylcatechol => 2-Hydroxy-5-methyl-cis,cis-muconic semialdehyde. 4-Methylcatechol + Oxygen <=> 2-Hydroxy-5-methyl-cis,cis-muconic semialdehyde (R05295, EC 1.13.11.2). Catalysed by catechol 2,3-dioxygenase: SaurJH1_2597, SaurJH1_1278.
- 2-Hydroxy-5-methyl-cis,cis-muconate <=> 2-Oxo-5-methyl-cis-muconate (R05389, EC 5.3.2.6). Catalysed by 4-oxalocrotonate tautomerase: SaurJH1_1453.
- 2,3-Dihydroxytoluene => 2-Hydroxy-6-keto-2,4-heptadienoate. 2,3-Dihydroxytoluene + Oxygen <=> 2-Hydroxy-6-keto-2,4-heptadienoate (R04089, EC 1.13.11.2). Catalysed by catechol 2,3-dioxygenase: SaurJH1_2597, SaurJH1_1278.
